. (ModelSEED/MicrobiomeNotebooks): Pantothenate and CoA biosynthesis
Organism: Odoribacter splanchnicus DSM 20712
14 reactions and 10 genes.
The model file names no subsystems; reactions are grouped by the subsystem or pathway that their identifiers have in BiGG, VMH, KEGG or MetaCyc, so a group may be only a fragment of its pathway.

reaction | equation | compartment | EC | gene rule | PMID
ATP:pantothenate 4'-phosphotransferase | ATP + PAN => ADP + H+ + 4-phosphopantothenate | cytosol | 2.7.1.33 | GBBCGM_17070 | -
(R)-4'-Phosphopantothenate:L-cysteine ligase | CTP + L-Cysteine + 4-phosphopantothenate => PPi + CMP + 2 H+ + (R)-4'-Phosphopantothenoyl-L-cysteine | cytosol | 6.3.2.5 | GBBCGM_16510 | -
N-[(R)-4'-Phosphopantothenoyl]-L-cysteine carboxy-lyase | H+ + (R)-4'-Phosphopantothenoyl-L-cysteine => CO2 + Phosphopantetheine | cytosol | 4.1.1.36 | GBBCGM_16510 | -
ATP:pantetheine-4'-phosphate adenylyltransferase | ATP + Phosphopantetheine => PPi + Dephospho-CoA | cytosol | 2.7.7.3 | GBBCGM_08270 | -
ATP:dephospho-CoA 3'-phosphotransferase | ATP + Dephospho-CoA => ADP + CoA + H+ | cytosol | 2.7.1.24 | GBBCGM_07265 or GBBCGM_18260 or GBBCGM_07265 | -
(R)-4'-Phosphopantothenate:L-cysteine ligase | ATP + L-Cysteine + 4-phosphopantothenate => PPi + AMP + 2 H+ + (R)-4'-Phosphopantothenoyl-L-cysteine | cytosol | 6.3.2.5, 6.3.2.51 | GBBCGM_16510 | -
ATP:pantothenate 4'-phosphotransferase | ATP + N-Pantothenoylcysteine => ADP + H+ + (R)-4'-Phosphopantothenoyl-L-cysteine | cytosol | 2.7.1.33 | GBBCGM_17070 | -
(R)-Pantoate:NADP+ 2-oxidoreductase | NADP + Pantoate <=> NADPH + H+ + 2-Dehydropantoate | cytosol | 1.1.1.169 | GBBCGM_14835 or GBBCGM_07415 | -
5,10-Methylenetetrahydrofolate:3-methyl-2-oxobutanoate hydroxymethyltransferase | H2O + 3-Methyl-2-oxobutanoate + 5-10-Methylenetetrahydrofolate <=> Tetrahydrofolate + 2-Dehydropantoate | cytosol | 2.1.2.11 | GBBCGM_02530 | -
ATP:pantothenate 4'-phosphotransferase | ATP + Pantetheine => ADP + H+ + Phosphopantetheine | cytosol | 2.7.1.33, 2.7.1.34 | GBBCGM_17070 | -
2,3-Dihydroxy-3-methylbutanoate:NADP+ oxidoreductase (isomerizing) | NADPH + H+ + ALCTT <=> NADP + 2,3-Dihydroxy-isovalerate | cytosol | 1.1.1.86 | GBBCGM_14835 or GBBCGM_14835 | -
2,3-Dihydroxy-3-methylbutanoate hydro-lyase | 2,3-Dihydroxy-isovalerate => H2O + 3-Methyl-2-oxobutanoate | cytosol | 4.2.1.9 | GBBCGM_14850 | -
[Acyl-carrier-protein] 4'-pantetheine-phosphohydrolase | H2O + ACP => 2 H+ + Phosphopantetheine + apo-ACP | cytosol | 3.1.4.14 | GBBCGM_06625 | -
CoA:apo-[acyl-carrier-protein] pantetheinephosphotransferase | CoA + apo-ACP => Adenosine 3-5-bisphosphate + ACP | cytosol | 2.7.8.-, 2.7.8.7 | - | -

Genes: GBBCGM_16510, GBBCGM_14850, GBBCGM_07265, GBBCGM_18260, GBBCGM_08270, GBBCGM_06625, GBBCGM_17070, GBBCGM_14835, GBBCGM_07415, GBBCGM_02530